B_bin.33 (SizheQiu/OralMicroIX): Glycine and Serine Metabolism
Organism: an organism or community that the file does not name
3 reactions and 2 genes.
The model file names no subsystems; reactions are grouped by the subsystem or pathway that their identifiers have in BiGG, VMH, KEGG or MetaCyc, so a group may be only a fragment of its pathway.

1. D-serine dehydrogenase
   NADP+ + D-Serine <=> 2-Aminomalonate semialdehyde + H+ + NADPH  (cytosol)
   Genes: k141_659670_length_20904_cov_59_4715_7

2. L-serine dehydrogenase, EC 1.1.1.276
   NADP+ + L-Serine <=> 2-Aminomalonate semialdehyde + H+ + NADPH  (cytosol)
   Genes: k141_659670_length_20904_cov_59_4715_7

3. Phosphoserine phosphatase (L-serine), EC 3.1.3.3
   H2O + O-Phospho-L-serine => Phosphate + L-Serine  (cytosol)
   Genes: k141_212892_length_80268_cov_36_4834_89